Model Exported from COBRA Toolbox (emilpaulitz/PCM): MetaCyc:L-Ndelta-acetylornithine biosynthesis
Organism: Arabidopsis thaliana
3 reactions and 4 genes.

- L-glutamic <-> H2O, water + H+, proton + (S)-1-pyrroline-5-carboxylate in the chloroplast. (spontaneous), no gene assigned.
- H2O, water + L-Arginine <-> L-Ornithine + Urea in the chloroplast. L-arginine amidinohydrolase (EC 3.5.3.1), encoded by ARGAH2 [At4g08870]. Imported from aragem model, gpr from Uniprot
- alpha-Ketoglutarate, 2-Oxoglutarate + L-Ornithine + H+, proton <-> Glutamate + L-glutamic in the chloroplast. L-ornithine:2-oxo-acid aminotransferase (EC 2.6.1.13), encoded by GRMZM2G119583_T02.CDS or GRMZM2G119583_T01.CDS or GRMZM2G005973_T01.CDS. Evidence and GPR from Uniprot or BRENDA

Genes: ARGAH2, GRMZM2G119583_T02.CDS, GRMZM2G119583_T01.CDS, GRMZM2G005973_T01.CDS